Pentose phosphate pathway in Lacticaseibacillus casei
Subsystem of Lactobacillus casei strain LC5 (Tjmoutinho/Lactobacillus), a genome-scale metabolic model of Lacticaseibacillus casei. It holds 17 reactions and 28 genes.
The model file names no subsystems; reactions are grouped by the subsystem or pathway that their identifiers have in BiGG, VMH, KEGG or MetaCyc, so a group may be only a fragment of its pathway.

reaction | equation | compartment | EC | gene rule | PMID
ATP:D-ribose 5-phosphotransferase | ATP + D-Ribose ⇌ ADP + H+ + ribose-5-phosphate | cytosol | 2.7.1.15 | 1582__SBML_DOTcSBML_DOT__peg_._349 | -
ATP:D-ribose-5-phosphate diphosphotransferase | ATP + ribose-5-phosphate ⇌ AMP + H+ + PRPP | cytosol | 2.7.6.1 | 1582__SBML_DOTcSBML_DOT__peg_._2604 or 1582__SBML_DOTcSBML_DOT__peg_._3028 | -
Sedoheptulose-7-phosphate:D-glyceraldehyde-3-phosphate glycolaldehyde transferase | Glyceraldehyde3-phosphate + Sedoheptulose7-phosphate ⇌ ribose-5-phosphate + D-Xylulose5-phosphate | cytosol | 2.2.1.1 | 1582__SBML_DOTcSBML_DOT__peg_._407 or 1582__SBML_DOTcSBML_DOT__peg_._406 | -
D-Ribose 1,5-phosphomutase | Ribose 1-phosphate ⇌ ribose-5-phosphate | cytosol | 5.4.2.2, 5.4.2.7 | 1582__SBML_DOTcSBML_DOT__peg_._287 or 1582__SBML_DOTcSBML_DOT__peg_._951 | -
D-Ribulose-5-phosphate 3-epimerase | D-Ribulose5-phosphate ⇌ D-Xylulose5-phosphate | cytosol | 5.1.3.1 | (1582__SBML_DOTcSBML_DOT__peg_._1629 or 1582__SBML_DOTcSBML_DOT__peg_._2857 or 1582__SBML_DOTcSBML_DOT__peg_._402) or 1582__SBML_DOTcSBML_DOT__peg_._2005 | -
D-Xylulose 5-phosphate D-glyceraldehyde-3-phosphate-lyase (adding phosphate; acetyl-phosphate-forming) | Phosphate + D-Xylulose5-phosphate → H2O + Glyceraldehyde3-phosphate + Acetylphosphate | cytosol | 4.1.2.22, 4.1.2.9 | 1582__SBML_DOTcSBML_DOT__peg_._181 or 1582__SBML_DOTcSBML_DOT__peg_._2848 or 1582__SBML_DOTcSBML_DOT__peg_._2864 | -
2-dehydro-3-deoxy-D-gluconate-6-phosphate D-glyceraldehyde-3-phosphate-lyase | 2-Keto-3-deoxy-6-phosphogluconate ⇌ Pyruvate + Glyceraldehyde3-phosphate | cytosol | 4.1.2.-, 4.1.2.14 | (1582__SBML_DOTcSBML_DOT__peg_._41 or 1582__SBML_DOTcSBML_DOT__peg_._52) and 1582__SBML_DOTcSBML_DOT__peg_._41 | -
sedoheptulose-7-phosphate:D-glyceraldehyde-3-phosphate glyceronetransferase | Glyceraldehyde3-phosphate + Sedoheptulose7-phosphate ⇌ D-fructose-6-phosphate + D-Erythrose4-phosphate | cytosol | 2.2.1.2 | 1582__SBML_DOTcSBML_DOT__peg_._1707 or 1582__SBML_DOTcSBML_DOT__peg_._2824 or 1582__SBML_DOTcSBML_DOT__peg_._401 | -
2-deoxy-D-ribose-5-phosphate acetaldehyde-lyase (D-glyceraldehyde-3-phosphate-forming) | deoxyribose-5-phosphate ⇌ Acetaldehyde + Glyceraldehyde3-phosphate | cytosol | 4.1.2.4 | 1582__SBML_DOTcSBML_DOT__peg_._286 | -
ATP:2-dehydro-3-deoxy-D-gluconate 6-phosphotransferase | ATP + 2-keto-3-deoxygluconate ⇌ ADP + H+ + 2-Keto-3-deoxy-6-phosphogluconate | cytosol | 2.7.1.178, 2.7.1.45 | 1582__SBML_DOTcSBML_DOT__peg_._343 or 1582__SBML_DOTcSBML_DOT__peg_._642 | -
ATP:(R)-glycerate 2-phosphotransferase | ATP + Glycerate ⇌ ADP + H+ + 2-Phospho-D-glycerate | cytosol | 2.7.1.-, 2.7.1.165, 2.7.1.31 | 1582__SBML_DOTcSBML_DOT__peg_._541 | -
2-Deoxy-D-ribose 1-phosphate 1,5-phosphomutase | deoxyribose-1-phosphate ⇌ deoxyribose-5-phosphate | cytosol | 5.4.2.7 | 1582__SBML_DOTcSBML_DOT__peg_._287 | -
Deoxyribokinase | ADP + H+ + deoxyribose-5-phosphate ⇌ ATP + Thyminose | cytosol | 2.7.1.15 | 1582__SBML_DOTcSBML_DOT__peg_._349 | -
ATP:D-Gluconate 6-phosphotransferase | ATP + GLCN ⇌ ADP + H+ + 6-Phospho-D-gluconate | cytosol | 2.7.1.12 | 1582__SBML_DOTcSBML_DOT__peg_._254 or 1582__SBML_DOTcSBML_DOT__peg_._254 | -
6-Phospho-D-gluconate:NADP+ 2-oxidoreductase (decarboxylating) | NADP + 6-Phospho-D-gluconate → NADPH + CO2 + D-Ribulose5-phosphate | cytosol | 1.1.1.351, 1.1.1.44 | 1582__SBML_DOTcSBML_DOT__peg_._1689 or 1582__SBML_DOTcSBML_DOT__peg_._253 | -
beta-D-Glucose-6-phosphate:NADP+ 1-oxoreductase | NADP + beta-D-Glucose 6-phosphate ⇌ NADPH + H+ + 6-phospho-D-glucono-1-5-lactone | cytosol | 1.1.1.49 | 1582__SBML_DOTcSBML_DOT__peg_._716 | -
6-Phospho-D-glucono-1,5-lactone lactonohydrolase | H2O + 6-phospho-D-glucono-1-5-lactone → H+ + 6-Phospho-D-gluconate | cytosol | 3.1.1.31 | 1582__SBML_DOTcSBML_DOT__peg_._882 | -

Genes: 1582__SBML_DOTcSBML_DOT__peg_._41, 1582__SBML_DOTcSBML_DOT__peg_._52, 1582__SBML_DOTcSBML_DOT__peg_._349, 1582__SBML_DOTcSBML_DOT__peg_._343, 1582__SBML_DOTcSBML_DOT__peg_._642, 1582__SBML_DOTcSBML_DOT__peg_._1629, 1582__SBML_DOTcSBML_DOT__peg_._2857, 1582__SBML_DOTcSBML_DOT__peg_._402, 1582__SBML_DOTcSBML_DOT__peg_._2005, 1582__SBML_DOTcSBML_DOT__peg_._541, 1582__SBML_DOTcSBML_DOT__peg_._882, 1582__SBML_DOTcSBML_DOT__peg_._1707, 1582__SBML_DOTcSBML_DOT__peg_._2824, 1582__SBML_DOTcSBML_DOT__peg_._401, 1582__SBML_DOTcSBML_DOT__peg_._287, 1582__SBML_DOTcSBML_DOT__peg_._286, 1582__SBML_DOTcSBML_DOT__peg_._2604, 1582__SBML_DOTcSBML_DOT__peg_._3028, 1582__SBML_DOTcSBML_DOT__peg_._1689, 1582__SBML_DOTcSBML_DOT__peg_._253, 1582__SBML_DOTcSBML_DOT__peg_._181, 1582__SBML_DOTcSBML_DOT__peg_._2848, 1582__SBML_DOTcSBML_DOT__peg_._2864, 1582__SBML_DOTcSBML_DOT__peg_._407, 1582__SBML_DOTcSBML_DOT__peg_._406, 1582__SBML_DOTcSBML_DOT__peg_._254, 1582__SBML_DOTcSBML_DOT__peg_._716, 1582__SBML_DOTcSBML_DOT__peg_._951